Metabolic pathways - Pectobacterium versatile (part 3 of 9)
KEGG pathway pvz01100
Organism: Pectobacterium versatile (Prokaryotes > Bacteria > Enterobacteria > Pectobacterium)
Genes are placed on KEGG's reference pathway by orthology. The organism may not use every step.

[Riboflavin biosynthesis, plants and bacteria, GTP => riboflavin/FMN/FAD (module M00125, complete in this genome)]
Step 2: 2,5-Diamino-6-(5-phospho-D-ribosylamino)pyrimidin-4(3H)-one <=> 5-Amino-6-(5'-phosphoribosylamino)uracil. 2,5-Diamino-6-(5-phospho-D-ribosylamino)pyrimidin-4(3H)-one + H2O <=> 5-Amino-6-(5'-phosphoribosylamino)uracil + Ammonia (R03459, EC 3.5.4.26). Catalysed by diaminohydroxyphosphoribosylaminopyrimidine deaminase / 5-amino-6-(5-phosphoribosylamino)uracil reductase: ribD (OA04_11730).
Step 3: 5-Amino-6-(5'-phosphoribosylamino)uracil <=> 5-Amino-6-(5'-phospho-D-ribitylamino)uracil. 5-Amino-6-(5'-phospho-D-ribitylamino)uracil + NADP+ <=> 5-Amino-6-(5'-phosphoribosylamino)uracil + NADPH + H+ (R03458, EC 1.1.1.193). Catalysed by diaminohydroxyphosphoribosylaminopyrimidine deaminase / 5-amino-6-(5-phosphoribosylamino)uracil reductase: ribD.
Step 4: 5-Amino-6-(5'-phospho-D-ribitylamino)uracil <=> 5-Amino-6-(1-D-ribitylamino)uracil. 5-Amino-6-(5'-phospho-D-ribitylamino)uracil + H2O <=> 5-Amino-6-(1-D-ribitylamino)uracil + Orthophosphate (R07280, EC 3.1.3.104). Catalysed by FMN hydrolase / 5-amino-6-(5-phospho-D-ribitylamino)uracil phosphatase: yigB (OA04_42360).
Step 5: New starting compound: D-Ribulose 5-phosphate <=> L-3,4-Dihydroxybutan-2-one 4-phosphate. D-Ribulose 5-phosphate <=> L-3,4-Dihydroxybutan-2-one 4-phosphate + Formate (R07281, EC 4.1.99.12). Catalysed by 3,4-dihydroxy 2-butanone 4-phosphate synthase: ribB (OA04_09020).
Step 6: 5-Amino-6-(1-D-ribitylamino)uracil + L-3,4-Dihydroxybutan-2-one 4-phosphate <=> 6,7-Dimethyl-8-(D-ribityl)lumazine. 5-Amino-6-(1-D-ribitylamino)uracil + L-3,4-Dihydroxybutan-2-one 4-phosphate <=> 6,7-Dimethyl-8-(D-ribityl)lumazine + 2 H2O + Orthophosphate (R04457, EC 2.5.1.78). Catalysed by 6,7-dimethyl-8-ribityllumazine synthase: ribE (OA04_11740).
Step 7: 6,7-Dimethyl-8-(D-ribityl)lumazine <=> Riboflavin. 2 6,7-Dimethyl-8-(D-ribityl)lumazine <=> Riboflavin + 5-Amino-6-(1-D-ribitylamino)uracil (R00066, EC 2.5.1.9). Catalysed by riboflavin synthase: OA04_18650.
Step 8: Riboflavin <=> FMN. ATP + Riboflavin <=> ADP + FMN (R00549, EC 2.7.1.26). Catalysed by riboflavin kinase / FMN adenylyltransferase: ribF (OA04_39230).
Step 9: FMN <=> FAD. ATP + FMN <=> Diphosphate + FAD (R00161, EC 2.7.7.2). Catalysed by riboflavin kinase / FMN adenylyltransferase: ribF.

[Menaquinone biosynthesis, chorismate (+ polyprenyl-PP) => menaquinol (module M00116, complete in this genome)]
Step 1: Chorismate <=> Isochorismate (R01717, EC 5.4.4.2). Catalysed by isochorismate synthase: entC (OA04_05590); menaquinone-specific isochorismate synthase: menF (OA04_12660).
Step 2: Isochorismate <=> 2-Succinyl-5-enolpyruvyl-6-hydroxy-3-cyclohexene-1-carboxylate. Isochorismate + 2-Oxoglutarate <=> 2-Succinyl-5-enolpyruvyl-6-hydroxy-3-cyclohexene-1-carboxylate + CO2 (R08165, EC 2.2.1.9). Catalysed by 2-succinyl-5-enolpyruvyl-6-hydroxy-3-cyclohexene-1-carboxylate synthase: menD (OA04_12670).
Step 3: 2-Succinyl-5-enolpyruvyl-6-hydroxy-3-cyclohexene-1-carboxylate <=> (1R,6R)-6-Hydroxy-2-succinylcyclohexa-2,4-diene-1-carboxylate. 2-Succinyl-5-enolpyruvyl-6-hydroxy-3-cyclohexene-1-carboxylate <=> (1R,6R)-6-Hydroxy-2-succinylcyclohexa-2,4-diene-1-carboxylate + Pyruvate (R08166, EC 4.2.99.20). Catalysed by 2-succinyl-6-hydroxy-2,4-cyclohexadiene-1-carboxylate synthase: menH (OA04_12680).
Step 4: (1R,6R)-6-Hydroxy-2-succinylcyclohexa-2,4-diene-1-carboxylate <=> 2-Succinylbenzoate. 2-Succinylbenzoate + H2O <=> (1R,6R)-6-Hydroxy-2-succinylcyclohexa-2,4-diene-1-carboxylate (R04031, EC 4.2.1.113). Catalysed by o-succinylbenzoate synthase: menC (OA04_12700), OA04_20460.
Step 5: 2-Succinylbenzoate <=> 2-Succinylbenzoyl-CoA. ATP + 2-Succinylbenzoate + CoA <=> AMP + Diphosphate + 2-Succinylbenzoyl-CoA (R04030, EC 6.2.1.26). Catalysed by o-succinylbenzoate---CoA ligase: menE (OA04_12710).
Step 6: 2-Succinylbenzoyl-CoA <=> 1,4-Dihydroxy-2-naphthoyl-CoA. 2-Succinylbenzoyl-CoA <=> 1,4-Dihydroxy-2-naphthoyl-CoA + H2O (R07263, EC 4.1.3.36). Catalysed by naphthoate synthase: menB (OA04_12690).
Step 7: 1,4-Dihydroxy-2-naphthoyl-CoA <=> 1,4-Dihydroxy-2-naphthoate. 1,4-Dihydroxy-2-naphthoyl-CoA + H2O <=> 1,4-Dihydroxy-2-naphthoate + CoA (R07262, EC 3.1.2.28). Catalysed by 1,4-dihydroxy-2-naphthoyl-CoA hydrolase: menI (OA04_17970).
Step 8: 1,4-Dihydroxy-2-naphthoate + all-trans-Polyprenyl diphosphate <=> Demethylmenaquinol. all-trans-Polyprenyl diphosphate + 1,4-Dihydroxy-2-naphthoate <=> Demethylmenaquinol + Diphosphate + CO2 (R10757, EC 2.5.1.74). Catalysed by 1,4-dihydroxy-2-naphthoate polyprenyltransferase: menA (OA04_43510).
Step 9: Demethylmenaquinol <=> Menaquinol. Demethylmenaquinol + S-Adenosyl-L-methionine <=> Menaquinol + S-Adenosyl-L-homocysteine (R09736, EC 2.1.1.163). Catalysed by demethylmenaquinone methyltransferase / 2-methoxy-6-polyprenyl-1,4-benzoquinol methylase: ubiE (OA04_02120).

[Ubiquinone biosynthesis, prokaryotes, chorismate (+ polyprenyl-PP) => ubiquinol (module M00117, complete in this genome)]
Step 1: Chorismate <=> 4-Hydroxybenzoate. 4-Hydroxybenzoate + Pyruvate <=> Chorismate (R01302, EC 4.1.3.40). Catalysed by chorismate lyase: ubiC (OA04_05900).
Step 2: 4-Hydroxybenzoate + all-trans-Polyprenyl diphosphate <=> 4-Hydroxy-3-polyprenylbenzoate. all-trans-Polyprenyl diphosphate + 4-Hydroxybenzoate <=> 4-Hydroxy-3-polyprenylbenzoate + Diphosphate (R05000, EC 2.5.1.39). Catalysed by 4-hydroxybenzoate polyprenyltransferase: ubiA (OA04_05910).
Step 3: 4-Hydroxy-3-polyprenylbenzoate <=> 2-Polyprenylphenol. 2-Polyprenylphenol + CO2 <=> 4-Hydroxy-3-polyprenylbenzoate (R04985, EC 4.1.1.98). Catalysed by 4-hydroxy-3-polyprenylbenzoate decarboxylase: ubiD (OA04_02210); flavin prenyltransferase: ubiX (OA04_30420).
Step 4: 2-Polyprenylphenol <=> 2-Polyprenyl-6-hydroxyphenol. 2-Polyprenylphenol + NADPH + H+ + Oxygen <=> 2-Polyprenyl-6-hydroxyphenol + NADP+ + H2O (R08768, EC 1.14.13.240). Catalysed by 2-polyprenylphenol 6-hydroxylase: visC (OA04_05380).
Step 5: 2-Polyprenyl-6-hydroxyphenol <=> 2-Polyprenyl-6-methoxyphenol. 2-Polyprenyl-6-hydroxyphenol + S-Adenosyl-L-methionine <=> 2-Polyprenyl-6-methoxyphenol + S-Adenosyl-L-homocysteine (R08769, EC 2.1.1.222). Catalysed by 2-polyprenyl-6-hydroxyphenyl methylase / 3-demethylubiquinone-9 3-methyltransferase: ubiG (OA04_12600).
Step 6: 2-Polyprenyl-6-methoxyphenol <=> 2-Methoxy-6-all-trans-polyprenyl-1,4-benzoquinol. 2-Polyprenyl-6-methoxyphenol + Oxygen <=> 2-Methoxy-6-all-trans-polyprenyl-1,4-benzoquinol + H2O (R12658, EC 1.14.13.-). Catalysed by 2-octaprenyl-6-methoxyphenol hydroxylase: visB (OA04_05390).
Step 7: 2-Methoxy-6-all-trans-polyprenyl-1,4-benzoquinol <=> 5-Methoxy-2-methyl-3-(all-trans-polyprenyl)benzene-1,4-diol. S-Adenosyl-L-methionine + 2-Methoxy-6-all-trans-polyprenyl-1,4-benzoquinol <=> S-Adenosyl-L-homocysteine + 5-Methoxy-2-methyl-3-(all-trans-polyprenyl)benzene-1,4-diol (R09737, EC 2.1.1.201). Catalysed by demethylmenaquinone methyltransferase / 2-methoxy-6-polyprenyl-1,4-benzoquinol methylase: ubiE.
Step 8: 5-Methoxy-2-methyl-3-(all-trans-polyprenyl)benzene-1,4-diol <=> 3-Demethylubiquinol. 5-Methoxy-2-methyl-3-(all-trans-polyprenyl)benzene-1,4-diol + Reduced acceptor + Oxygen <=> 3-Demethylubiquinol + Acceptor + H2O (R12067, EC 1.14.99.60). Catalysed by 3-demethoxyubiquinol 3-hydroxylase: ubiF (OA04_13740).
Step 9: 3-Demethylubiquinol <=> Ubiquinol. S-Adenosyl-L-methionine + 3-Demethylubiquinol <=> S-Adenosyl-L-homocysteine + Ubiquinol (R12657, EC 2.1.1.64). Catalysed by 2-polyprenyl-6-hydroxyphenyl methylase / 3-demethylubiquinone-9 3-methyltransferase: ubiG.

[C5 isoprenoid biosynthesis, non-mevalonate pathway (module M00096, complete in this genome)]
Step 1: D-Glyceraldehyde 3-phosphate + Pyruvate <=> 1-Deoxy-D-xylulose 5-phosphate. Pyruvate + D-Glyceraldehyde 3-phosphate <=> 1-Deoxy-D-xylulose 5-phosphate + CO2 (R05636, EC 2.2.1.7). Catalysed by 1-deoxy-D-xylulose-5-phosphate synthase: dxs (OA04_11780).
Step 2: 1-Deoxy-D-xylulose 5-phosphate <=> 2-C-Methyl-D-erythritol 4-phosphate. 2-C-Methyl-D-erythritol 4-phosphate + NADP+ <=> 1-Deoxy-D-xylulose 5-phosphate + NADPH + H+ (R05688, EC 1.1.1.267). Catalysed by 1-deoxy-D-xylulose-5-phosphate reductoisomerase: dxr (OA04_10910).
Step 3: 2-C-Methyl-D-erythritol 4-phosphate <=> 4-(Cytidine 5'-diphospho)-2-C-methyl-D-erythritol. 2-C-Methyl-D-erythritol 4-phosphate + CTP <=> 4-(Cytidine 5'-diphospho)-2-C-methyl-D-erythritol + Diphosphate (R05633, EC 2.7.7.60). Catalysed by 2-C-methyl-D-erythritol 4-phosphate cytidylyltransferase: ispD (OA04_36220).
Step 4: 4-(Cytidine 5'-diphospho)-2-C-methyl-D-erythritol <=> 2-Phospho-4-(cytidine 5'-diphospho)-2-C-methyl-D-erythritol. 4-(Cytidine 5'-diphospho)-2-C-methyl-D-erythritol + ATP <=> 2-Phospho-4-(cytidine 5'-diphospho)-2-C-methyl-D-erythritol + ADP (R05634, EC 2.7.1.148). Catalysed by 4-diphosphocytidyl-2-C-methyl-D-erythritol kinase: ispE (OA04_21550).
Step 5: 2-Phospho-4-(cytidine 5'-diphospho)-2-C-methyl-D-erythritol <=> 2-C-Methyl-D-erythritol 2,4-cyclodiphosphate. 2-Phospho-4-(cytidine 5'-diphospho)-2-C-methyl-D-erythritol <=> 2-C-Methyl-D-erythritol 2,4-cyclodiphosphate + CMP (R05637, EC 4.6.1.12). Catalysed by 2-C-methyl-D-erythritol 2,4-cyclodiphosphate synthase: ispF (OA04_36210).
Step 6: 2-C-Methyl-D-erythritol 2,4-cyclodiphosphate <=> 1-Hydroxy-2-methyl-2-butenyl 4-diphosphate. 2-C-Methyl-D-erythritol 2,4-cyclodiphosphate + 2 Reduced ferredoxin <=> 1-Hydroxy-2-methyl-2-butenyl 4-diphosphate + H2O + 2 Oxidized ferredoxin (R08689, EC 1.17.7.1). Catalysed by (E)-4-hydroxy-3-methylbut-2-enyl-diphosphate synthase: ispG (OA04_33000). Alternatively: 1-Hydroxy-2-methyl-2-butenyl 4-diphosphate + H2O + Oxidized flavodoxin <=> 2-C-Methyl-D-erythritol 2,4-cyclodiphosphate + Reduced flavodoxin (R10859, EC 1.17.7.3). Catalysed by (E)-4-hydroxy-3-methylbut-2-enyl-diphosphate synthase: ispG.
Step 7: 1-Hydroxy-2-methyl-2-butenyl 4-diphosphate <=> Isopentenyl diphosphate. 1-Hydroxy-2-methyl-2-butenyl 4-diphosphate + 2 Reduced ferredoxin + 2 H+ <=> Isopentenyl diphosphate + 2 Oxidized ferredoxin + H2O (R05884, EC 1.17.7.4). Catalysed by 4-hydroxy-3-methylbut-2-en-1-yl diphosphate reductase: ispH (OA04_39190).
Step 8: Isopentenyl diphosphate <=> Dimethylallyl diphosphate (R01123, EC 5.3.3.2). Catalysed by isopentenyl-diphosphate Delta-isomerase: idi (OA04_27130).

[Thiamine biosynthesis, prokaryotes, AIR (+ DXP/tyrosine) => TMP/TPP (module M00127, complete in this genome)]
Step 1: Sulfur-carrier protein <=> Adenylyl-[sulfur-carrier protein]. Sulfur-carrier protein + ATP <=> Adenylyl-[sulfur-carrier protein] + Diphosphate (R07459, EC 2.7.7.73). Catalysed by sulfur carrier protein ThiS adenylyltransferase: thiF (OA04_02590).
Step 2: Adenylyl-[sulfur-carrier protein] <=> Thiocarboxy-[sulfur-carrier protein]. [Enzyme]-S-sulfanylcysteine + Adenylyl-[sulfur-carrier protein] + Reduced acceptor <=> AMP + Thiocarboxy-[sulfur-carrier protein] + [Enzyme]-cysteine + Acceptor (R07461, EC 2.8.1.4). Catalysed by tRNA uracil 4-sulfurtransferase: thiI (OA04_11810).
Step 3: New starting compound: L-Tyrosine <=> Iminoglycine. L-Tyrosine + S-Adenosyl-L-methionine + Reduced acceptor <=> Iminoglycine + 4-Cresol + 5'-Deoxyadenosine + L-Methionine + Acceptor (R10246, EC 4.1.99.19). Catalysed by 2-iminoacetate synthase: thiH (OA04_02560).
Step 4: 1-Deoxy-D-xylulose 5-phosphate + Iminoglycine + Thiocarboxy-[sulfur-carrier protein] <=> 2-[(2R,5Z)-2-Carboxy-4-methylthiazol-5(2H)-ylidene]ethyl phosphate. 1-Deoxy-D-xylulose 5-phosphate + Iminoglycine + Thiocarboxy-[sulfur-carrier protein] <=> 2-[(2R,5Z)-2-Carboxy-4-methylthiazol-5(2H)-ylidene]ethyl phosphate + Sulfur-carrier protein + 2 H2O (R10247, EC 2.8.1.10). Catalysed by thiazole synthase: thiG (OA04_02570).
Step 5: 2-[(2R,5Z)-2-Carboxy-4-methylthiazol-5(2H)-ylidene]ethyl phosphate <=> 2-(2-Carboxy-4-methylthiazol-5-yl)ethyl phosphate. Reaction R09977. No gene is listed for this step.
Step 6: New starting compound: Aminoimidazole ribotide <=> 4-Amino-2-methyl-5-(phosphooxymethyl)pyrimidine. Aminoimidazole ribotide + S-Adenosyl-L-methionine <=> 4-Amino-2-methyl-5-(phosphooxymethyl)pyrimidine + 5'-Deoxyadenosine + L-Methionine + Formate + CO (R03472, EC 4.1.99.17). Catalysed by phosphomethylpyrimidine synthase: thiC (OA04_02610).
Step 7: 4-Amino-2-methyl-5-(phosphooxymethyl)pyrimidine <=> 4-Amino-5-hydroxymethyl-2-methylpyrimidine diphosphate. ATP + 4-Amino-2-methyl-5-(phosphooxymethyl)pyrimidine <=> ADP + 4-Amino-5-hydroxymethyl-2-methylpyrimidine diphosphate (R04509, EC 2.7.4.7). Catalysed by hydroxymethylpyrimidine/phosphomethylpyrimidine kinase: thiD (OA04_31970).
Step 8: 4-Amino-5-hydroxymethyl-2-methylpyrimidine diphosphate + 2-(2-Carboxy-4-methylthiazol-5-yl)ethyl phosphate <=> Thiamin monophosphate. 4-Amino-5-hydroxymethyl-2-methylpyrimidine diphosphate + 2-(2-Carboxy-4-methylthiazol-5-yl)ethyl phosphate <=> Thiamin monophosphate + Diphosphate + CO2 (R10712, EC 2.5.1.3). Catalysed by thiamine-phosphate pyrophosphorylase: thiE (OA04_02600).
Step 9: Thiamin monophosphate <=> Thiamin diphosphate. ATP + Thiamin monophosphate <=> ADP + Thiamin diphosphate (R00617, EC 2.7.4.16). Catalysed by thiamine-monophosphate kinase: thiL (OA04_11760).

[Deoxyribonucleotide biosynthesis, ADP/GDP/CDP/UDP => dATP/dGTP/dCTP/dUTP (module M00053, complete in this genome)]
Step 1: ADP <=> dADP. dADP + Thioredoxin disulfide + H2O <=> Thioredoxin + ADP (R02017, EC 1.17.4.1). Catalysed by ribonucleoside-diphosphate reductase alpha chain: nrdA (OA04_12590), nrdE (OA04_34260); ribonucleoside-diphosphate reductase beta chain: nrdB (OA04_12580), nrdF (OA04_34270).
Step 2: dADP <=> dATP. ATP + dADP <=> ADP + dATP (R01137, EC 2.7.4.6). Catalysed by nucleoside-diphosphate kinase: ndk (OA04_33040).
Step 3: New starting compound: GDP <=> dGDP. dGDP + Thioredoxin disulfide + H2O <=> GDP + Thioredoxin (R02019, EC 1.17.4.1). Catalysed by ribonucleoside-diphosphate reductase alpha chain: nrdA, nrdE; ribonucleoside-diphosphate reductase beta chain: nrdB, nrdF.
Step 4: dGDP <=> dGTP. ATP + dGDP <=> ADP + dGTP (R01857, EC 2.7.4.6). Catalysed by nucleoside-diphosphate kinase: ndk.
Step 5: New starting compound: CDP <=> dCDP. dCDP + Thioredoxin disulfide + H2O <=> Thioredoxin + CDP (R02024, EC 1.17.4.1). Catalysed by ribonucleoside-diphosphate reductase alpha chain: nrdA, nrdE; ribonucleoside-diphosphate reductase beta chain: nrdB, nrdF.
Step 6: dCDP <=> dCTP. ATP + dCDP <=> ADP + dCTP (R02326, EC 2.7.4.6). Catalysed by nucleoside-diphosphate kinase: ndk.
Step 7: New starting compound: UDP <=> dUDP. dUDP + Thioredoxin disulfide + H2O <=> Thioredoxin + UDP (R02018, EC 1.17.4.1). Catalysed by ribonucleoside-diphosphate reductase alpha chain: nrdA, nrdE; ribonucleoside-diphosphate reductase beta chain: nrdB, nrdF.
Step 8: dUDP <=> dUTP. ATP + dUDP <=> ADP + dUTP (R02331, EC 2.7.4.6). Catalysed by nucleoside-diphosphate kinase: ndk.

[Gluconeogenesis, oxaloacetate => fructose-6P (module M00003, complete in this genome)]
Step 1: Oxaloacetate <=> Phosphoenolpyruvate. ATP + Oxaloacetate <=> ADP + Phosphoenolpyruvate + CO2 (R00341, EC 4.1.1.49). Catalysed by phosphoenolpyruvate carboxykinase (ATP): pckA (OA04_41580).
Step 2: Phosphoenolpyruvate <=> 2-Phospho-D-glycerate. Reaction R00658 (eno), as in step 9 of module M00001.
Step 3: 2-Phospho-D-glycerate <=> 3-Phospho-D-glycerate. Reaction R01518 (gpmA, gpmB), as in step 8 of module M00001.
Step 4: 3-Phospho-D-glycerate <=> 3-Phospho-D-glyceroyl phosphate. Reaction R01512 (pgk), as in step 7 of module M00001.
Step 5: 3-Phospho-D-glyceroyl phosphate <=> D-Glyceraldehyde 3-phosphate. Reaction R01061 (gapA), as in step 6 of module M00001.
Step 6: D-Glyceraldehyde 3-phosphate <=> Glycerone phosphate. Reaction R01015 (tpiA_2, tpiA_1), as in step 5 of module M00001.
Step 7: Glycerone phosphate + D-Glyceraldehyde 3-phosphate <=> D-Fructose 1,6-bisphosphate. Reaction R01068 (fbaA), as in step 4 of module M00001.
Step 8: D-Fructose 1,6-bisphosphate <=> D-Fructose 6-phosphate. D-Fructose 1,6-bisphosphate + H2O <=> D-Fructose 6-phosphate + Orthophosphate (R00762, EC 3.1.3.11). Catalysed by fructose-1,6-bisphosphatase II: glpX (OA04_43570); fructose-1,6-bisphosphatase I: fbp (OA04_39730).

[Siroheme biosynthesis, glutamyl-tRNA => siroheme (module M00846, complete in this genome)]
Step 1: L-Glutamyl-tRNA(Glu) <=> (S)-4-Amino-5-oxopentanoate. Reaction R04109 (hemA), as in step 2 of module M00121.
Step 2: (S)-4-Amino-5-oxopentanoate <=> 5-Aminolevulinate. Reaction R02272 (hemL), as in step 3 of module M00121.
Step 3: 5-Aminolevulinate <=> Porphobilinogen. Reaction R00036 (hemB), as in step 4 of module M00121.
Step 4: Porphobilinogen <=> Hydroxymethylbilane. Reaction R00084 (hemC), as in step 5 of module M00121.
Step 5: Hydroxymethylbilane <=> Uroporphyrinogen III. Reaction R03165 (hemD), as in step 6 of module M00121.
Step 6: Uroporphyrinogen III <=> Precorrin 2. 2 S-Adenosyl-L-methionine + Uroporphyrinogen III <=> 2 S-Adenosyl-L-homocysteine + Precorrin 2 (R03194, EC 2.1.1.107). Catalysed by uroporphyrin-III C-methyltransferase / precorrin-2 dehydrogenase / sirohydrochlorin ferrochelatase: cysG1 (OA04_36310), cysG (OA04_41320); uroporphyrin-III C-methyltransferase: nirE (OA04_29780); uroporphyrin-III C-methyltransferase: hemX (OA04_42460).
Step 7: Precorrin 2 <=> Sirohydrochlorin. Precorrin 2 + NAD+ <=> Sirohydrochlorin + NADH + H+ (R03947, EC 1.3.1.76). Catalysed by uroporphyrin-III C-methyltransferase / precorrin-2 dehydrogenase / sirohydrochlorin ferrochelatase: cysG1, cysG.
Step 8: Sirohydrochlorin <=> Siroheme. Siroheme + 2 H+ <=> Fe2+ + Sirohydrochlorin (R02864, EC 4.99.1.4). Catalysed by uroporphyrin-III C-methyltransferase / precorrin-2 dehydrogenase / sirohydrochlorin ferrochelatase: cysG1, cysG.

[Ubiquinone biosynthesis, O2-independent, prokaryotes, chorismate (+ polyprenyl-PP) => ubiquinol (module M00989, complete in this genome)]
Step 1: Chorismate <=> 4-Hydroxybenzoate. Reaction R01302 (ubiC), as in step 1 of module M00117.
Step 2: 4-Hydroxybenzoate + all-trans-Polyprenyl diphosphate <=> 4-Hydroxy-3-polyprenylbenzoate. Reaction R05000 (ubiA), as in step 2 of module M00117.
Step 3: 4-Hydroxy-3-polyprenylbenzoate <=> 2-Polyprenylphenol. Reaction R04985 (ubiD, ubiX), as in step 3 of module M00117.
Step 4: 2-Polyprenylphenol <=> 2-Polyprenyl-6-hydroxyphenol. 2-Polyprenylphenol + Prephenate + Acceptor <=> 2-Polyprenyl-6-hydroxyphenol + Phenylpyruvate + CO2 + Reduced acceptor (R13439, EC 1.97.1.15). Catalysed by 2-(all-trans-polyprenyl)phenol 6-hydroxylase (prephenate) UbiU: ubiU (OA04_06900); 2-(all-trans-polyprenyl)phenol 6-hydroxylase (prephenate) UbiV: ubiV (OA04_06890).
Step 5: 2-Polyprenyl-6-hydroxyphenol <=> 2-Polyprenyl-6-methoxyphenol. Reaction R08769 (ubiG), as in step 5 of module M00117.
Step 6: 2-Polyprenyl-6-methoxyphenol <=> 2-Methoxy-6-all-trans-polyprenyl-1,4-benzoquinol. 2-Polyprenyl-6-methoxyphenol + Prephenate + Acceptor <=> 2-Methoxy-6-all-trans-polyprenyl-1,4-benzoquinol + Phenylpyruvate + CO2 + Reduced acceptor (R13440, EC 1.97.1.15). Catalysed by 2-(all-trans-polyprenyl)phenol 6-hydroxylase (prephenate) UbiU: ubiU; 2-(all-trans-polyprenyl)phenol 6-hydroxylase (prephenate) UbiV: ubiV.
Step 7: 2-Methoxy-6-all-trans-polyprenyl-1,4-benzoquinol <=> 5-Methoxy-2-methyl-3-(all-trans-polyprenyl)benzene-1,4-diol. Reaction R09737 (ubiE), as in step 7 of module M00117.
Step 8: 5-Methoxy-2-methyl-3-(all-trans-polyprenyl)benzene-1,4-diol <=> 3-Demethylubiquinol. 5-Methoxy-2-methyl-3-(all-trans-polyprenyl)benzene-1,4-diol + Prephenate + Acceptor <=> 3-Demethylubiquinol + Phenylpyruvate + CO2 + Reduced acceptor (R13441, EC 1.97.1.15). Catalysed by 2-(all-trans-polyprenyl)phenol 6-hydroxylase (prephenate) UbiU: ubiU; 2-(all-trans-polyprenyl)phenol 6-hydroxylase (prephenate) UbiV: ubiV.
Step 9: 3-Demethylubiquinol <=> Ubiquinol. Reaction R12657 (ubiG), as in step 9 of module M00117.

[PreQ1 biosynthesis, GTP => 7-Aminomethyl-7-deazaguanine (module M00988, complete in this genome)]
Step 1: GTP <=> Formamidopyrimidine nucleoside triphosphate. Reaction R00428 (folE), as in step 1 of module M00126.
Step 2: Formamidopyrimidine nucleoside triphosphate <=> 2,5-Diaminopyrimidine nucleoside triphosphate. Reaction R05046 (folE), as in step 2 of module M00126.
Step 3: 2,5-Diaminopyrimidine nucleoside triphosphate <=> 2,5-Diamino-6-(5'-triphosphoryl-3',4'-trihydroxy-2'-oxopentyl)-amino-4-oxopyrimidine. Reaction R05048 (folE), as in step 3 of module M00126.
Step 4: 2,5-Diamino-6-(5'-triphosphoryl-3',4'-trihydroxy-2'-oxopentyl)-amino-4-oxopyrimidine <=> 7,8-Dihydroneopterin 3'-triphosphate. Reaction R04639 (folE), as in step 4 of module M00126.
Step 5: 7,8-Dihydroneopterin 3'-triphosphate <=> 6-Carboxy-5,6,7,8-tetrahydropterin. 7,8-Dihydroneopterin 3'-triphosphate + H2O <=> 6-Carboxy-5,6,7,8-tetrahydropterin + Acetaldehyde + Triphosphate (R09959, EC 4.1.2.50). Catalysed by 6-pyruvoyltetrahydropterin/6-carboxytetrahydropterin synthase: OA04_36410.
Step 6: 6-Carboxy-5,6,7,8-tetrahydropterin <=> 7-Carboxy-7-carbaguanine. 6-Carboxy-5,6,7,8-tetrahydropterin <=> 7-Carboxy-7-carbaguanine + Ammonia (R10002, EC 4.3.99.3). Catalysed by 7-carboxy-7-deazaguanine synthase: OA04_36420.
Step 7: 7-Carboxy-7-carbaguanine <=> 7-Cyano-7-carbaguanine. 2 ATP + Ammonia + 7-Carboxy-7-carbaguanine <=> 2 AMP + 2 Diphosphate + 7-Cyano-7-carbaguanine (R09978, EC 6.3.4.20). Catalysed by 7-cyano-7-deazaguanine synthase: queC (OA04_12030).
Step 8: 7-Cyano-7-carbaguanine <=> 7-Aminomethyl-7-carbaguanine. 7-Aminomethyl-7-carbaguanine + 2 NADP+ <=> 7-Cyano-7-carbaguanine + 2 NADPH + 2 H+ (R07605, EC 1.7.1.13). Catalysed by 7-cyano-7-deazaguanine reductase: queF (OA04_10760).

[Shikimate pathway, phosphoenolpyruvate + erythrose-4P => chorismate (module M00022, complete in this genome)]
Step 1: Phosphoenolpyruvate + D-Erythrose 4-phosphate <=> 2-Dehydro-3-deoxy-D-arabino-heptonate 7-phosphate. Phosphoenolpyruvate + D-Erythrose 4-phosphate + H2O <=> 2-Dehydro-3-deoxy-D-arabino-heptonate 7-phosphate + Orthophosphate (R01826, EC 2.5.1.54). Catalysed by 3-deoxy-7-phosphoheptulonate synthase: aroG (OA04_14610), aroH (OA04_17900), aroF (OA04_34500).
Step 2: 2-Dehydro-3-deoxy-D-arabino-heptonate 7-phosphate <=> 3-Dehydroquinate. 2-Dehydro-3-deoxy-D-arabino-heptonate 7-phosphate <=> 3-Dehydroquinate + Orthophosphate (R03083, EC 4.2.3.4). Catalysed by 3-dehydroquinate synthase: aroB (OA04_41430).
Step 3: 3-Dehydroquinate <=> 3-Dehydroshikimate. 3-Dehydroquinate <=> 3-Dehydroshikimate + H2O (R03084, EC 4.2.1.10). Catalysed by 3-dehydroquinate dehydratase II: aroQ (OA04_02980).
Step 4: 3-Dehydroshikimate <=> Shikimate. Shikimate + NADP+ <=> 3-Dehydroshikimate + NADPH + H+ (R02413, EC 1.1.1.25). Catalysed by shikimate dehydrogenase: aroE (OA04_40480).
Step 5: Shikimate <=> Shikimate 3-phosphate. ATP + Shikimate <=> ADP + Shikimate 3-phosphate (R02412, EC 2.7.1.71). Catalysed by shikimate kinase: aroL (OA04_11440), aroK (OA04_41440).
Step 6: Shikimate 3-phosphate <=> 5-O-(1-Carboxyvinyl)-3-phosphoshikimate. Phosphoenolpyruvate + Shikimate 3-phosphate <=> Orthophosphate + 5-O-(1-Carboxyvinyl)-3-phosphoshikimate (R03460, EC 2.5.1.19). Catalysed by 3-phosphoshikimate 1-carboxyvinyltransferase: aroA (OA04_25420).
Step 7: 5-O-(1-Carboxyvinyl)-3-phosphoshikimate <=> Chorismate. 5-O-(1-Carboxyvinyl)-3-phosphoshikimate <=> Chorismate + Orthophosphate (R01714, EC 4.2.3.5). Catalysed by chorismate synthase: aroC (OA04_30600).

[Pyridoxal phosphate biosynthesis, erythrose-4P => pyridoxal-P (module M00124, complete in this genome)]
Step 1: D-Erythrose 4-phosphate <=> 4-Phospho-D-erythronate. D-Erythrose 4-phosphate + NAD+ + H2O <=> 4-Phospho-D-erythronate + NADH + H+ (R01825, EC 1.2.1.72). Catalysed by D-erythrose 4-phosphate dehydrogenase: epd (OA04_39600).
Step 2: 4-Phospho-D-erythronate <=> 2-Oxo-3-hydroxy-4-phosphobutanoate. 4-Phospho-D-erythronate + NAD+ <=> 2-Oxo-3-hydroxy-4-phosphobutanoate + NADH + H+ (R04210, EC 1.1.1.290). Catalysed by erythronate-4-phosphate dehydrogenase: pdxB (OA04_30510).
Step 3: 2-Oxo-3-hydroxy-4-phosphobutanoate <=> O-Phospho-4-hydroxy-L-threonine. O-Phospho-4-hydroxy-L-threonine + 2-Oxoglutarate <=> 2-Oxo-3-hydroxy-4-phosphobutanoate + L-Glutamate (R05085, EC 2.6.1.52). Catalysed by phosphoserine aminotransferase: serC (OA04_25430).
Step 4: O-Phospho-4-hydroxy-L-threonine <=> 2-Amino-3-oxo-4-phosphonooxybutyrate. O-Phospho-4-hydroxy-L-threonine + NAD+ <=> 2-Amino-3-oxo-4-phosphonooxybutyrate + NADH + H+ (R05681, EC 1.1.1.262). Catalysed by 4-hydroxythreonine-4-phosphate dehydrogenase: pdxA (OA04_39020).
Step 5: 2-Amino-3-oxo-4-phosphonooxybutyrate <=> 3-Amino-2-oxopropyl phosphate. 2-Amino-3-oxo-4-phosphonooxybutyrate <=> 3-Amino-2-oxopropyl phosphate + CO2 (R07406, EC 1.1.1.262). Catalysed by 4-hydroxythreonine-4-phosphate dehydrogenase: pdxA.
Step 6: 3-Amino-2-oxopropyl phosphate <=> Pyridoxine phosphate. 3-Amino-2-oxopropyl phosphate + 1-Deoxy-D-xylulose 5-phosphate <=> Pyridoxine phosphate + Orthophosphate + 2 H2O (R05838, EC 2.6.99.2). Catalysed by pyridoxine 5-phosphate synthase: pdxJ (OA04_33560).
Step 7: Pyridoxine phosphate <=> Pyridoxal phosphate. Pyridoxine phosphate + Oxygen <=> Hydrogen peroxide + Pyridoxal phosphate (R00278, EC 1.4.3.5). Catalysed by pyridoxamine 5'-phosphate oxidase: pdxH (OA04_18780).

[UDP-MurNAc biosynthesis, Fru-6P => UDP-MurNAc (module M00995, complete in this genome)]
Step 1: D-Fructose 6-phosphate <=> D-Glucosamine 6-phosphate. L-Glutamine + D-Fructose 6-phosphate <=> L-Glutamate + D-Glucosamine 6-phosphate (R00768, EC 2.6.1.16). Catalysed by glutamine---fructose-6-phosphate transaminase (isomerizing): glmS (OA04_45650).
Step 2: D-Glucosamine 6-phosphate <=> alpha-D-Glucosamine 1-phosphate. alpha-D-Glucosamine 1-phosphate <=> D-Glucosamine 6-phosphate (R02060, EC 5.4.2.10). Catalysed by phosphoglucosamine mutase: glmM (OA04_06640).
Step 3: alpha-D-Glucosamine 1-phosphate <=> N-Acetyl-alpha-D-glucosamine 1-phosphate. Acetyl-CoA + alpha-D-Glucosamine 1-phosphate <=> CoA + N-Acetyl-alpha-D-glucosamine 1-phosphate (R05332, EC 2.3.1.157). Catalysed by bifunctional UDP-N-acetylglucosamine pyrophosphorylase / glucosamine-1-phosphate N-acetyltransferase: glmU (OA04_45660).
Step 4: N-Acetyl-alpha-D-glucosamine 1-phosphate <=> UDP-N-acetyl-alpha-D-glucosamine. UTP + N-Acetyl-alpha-D-glucosamine 1-phosphate <=> Diphosphate + UDP-N-acetyl-alpha-D-glucosamine (R00416, EC 2.7.7.23). Catalysed by bifunctional UDP-N-acetylglucosamine pyrophosphorylase / glucosamine-1-phosphate N-acetyltransferase: glmU.
Step 5: UDP-N-acetyl-alpha-D-glucosamine <=> UDP-N-acetyl-3-(1-carboxyvinyl)-D-glucosamine. Phosphoenolpyruvate + UDP-N-acetyl-alpha-D-glucosamine <=> UDP-N-acetyl-3-(1-carboxyvinyl)-D-glucosamine + Orthophosphate (R00660, EC 2.5.1.7). Catalysed by UDP-N-acetylglucosamine 1-carboxyvinyltransferase: murA (OA04_03380).
Step 6: UDP-N-acetyl-3-(1-carboxyvinyl)-D-glucosamine <=> UDP-N-acetylmuramate. UDP-N-acetylmuramate + NAD+ <=> UDP-N-acetyl-3-(1-carboxyvinyl)-D-glucosamine + NADH + H+ (R03191, EC 1.3.1.98). Catalysed by UDP-N-acetylmuramate dehydrogenase: murB (OA04_02350). Alternatively: UDP-N-acetylmuramate + NADP+ <=> UDP-N-acetyl-3-(1-carboxyvinyl)-D-glucosamine + NADPH + H+ (R03192, EC 1.3.1.98). Catalysed by UDP-N-acetylmuramate dehydrogenase: murB.

[Tryptophan biosynthesis, chorismate => tryptophan (module M00023, complete in this genome)]
Step 1: Chorismate <=> Anthranilate. Chorismate + Ammonia <=> Anthranilate + Pyruvate + H2O (R00985, EC 4.1.3.27). Catalysed by anthranilate synthase component I: trpE (OA04_22520); anthranilate synthase component II: trpG (OA04_22530). Alternatively: Chorismate + L-Glutamine <=> Anthranilate + Pyruvate + L-Glutamate (R00986, EC 4.1.3.27). Catalysed by anthranilate synthase component I: trpE; anthranilate synthase component II: trpG.
Step 2: Anthranilate <=> N-(5-Phospho-D-ribosyl)anthranilate. N-(5-Phospho-D-ribosyl)anthranilate + Diphosphate <=> Anthranilate + 5-Phospho-alpha-D-ribose 1-diphosphate (R01073, EC 2.4.2.18). Catalysed by anthranilate phosphoribosyltransferase: trpD (OA04_22540).
Step 3: N-(5-Phospho-D-ribosyl)anthranilate <=> 1-(2-Carboxyphenylamino)-1-deoxy-D-ribulose 5-phosphate (R03509, EC 5.3.1.24). Catalysed by indole-3-glycerol phosphate synthase / phosphoribosylanthranilate isomerase: trpC (OA04_22550).
Step 4: 1-(2-Carboxyphenylamino)-1-deoxy-D-ribulose 5-phosphate <=> Indoleglycerol phosphate. 1-(2-Carboxyphenylamino)-1-deoxy-D-ribulose 5-phosphate <=> Indoleglycerol phosphate + CO2 + H2O (R03508, EC 4.1.1.48). Catalysed by indole-3-glycerol phosphate synthase / phosphoribosylanthranilate isomerase: trpC.
Step 5: Indoleglycerol phosphate <=> L-Tryptophan. L-Serine + Indoleglycerol phosphate <=> L-Tryptophan + D-Glyceraldehyde 3-phosphate + H2O (R02722, EC 4.2.1.20). Catalysed by tryptophan synthase alpha chain: trpA (OA04_22570); tryptophan synthase beta chain: trpB (OA04_22560).

[De novo pyrimidine biosynthesis, glutamine (+ PRPP) => UMP (module M00051, complete in this genome)]
Step 1: L-Glutamine <=> Carbamoyl phosphate. 2 ATP + L-Glutamine + HCO3- + H2O <=> 2 ADP + Orthophosphate + L-Glutamate + Carbamoyl phosphate (R00575, EC 6.3.5.5). Catalysed by carbamoyl-phosphate synthase large subunit: carB (OA04_39150); carbamoyl-phosphate synthase small subunit: carA (OA04_39160).
